Idiomarina_loihiensis_L2TR_SEED_model (yw595/SEED): Histidine Biosynthesis
Organism: Idiomarina loihiensis L2TR
9 reactions and 8 genes.

reaction | equation | compartment | EC | gene rule | PMID
5-Amino-2-oxopentanoate:2-oxoglutarate aminotransferase | 2-Oxoglutarate + L-histidinol-phosphate ⇌ L-Glutamate + imidazole acetol-phosphate | cytosol | 2.6.1.9 | peg.1610 and peg.1762 | -
L-Histidinol-phosphate phosphohydrolase | H2O + L-histidinol-phosphate → Phosphate + H+ + L-Histidinol | cytosol | 3.1.3.15 | peg.1763 | -
L-Histidinol:NAD+ oxidoreductase | NAD + L-Histidinol ⇌ NADH + H+ + L-Histidinal | cytosol | 1.1.1.23 | peg.1761 | -
L-Histidinal:NAD+ oxidoreductase | H2O + NAD + L-Histidinal ⇌ NADH + 2 H+ + L-Histidine | cytosol | 1.1.1.23 | peg.1761 | -
1-(5-Phospho-D-ribosyl)-ATP:pyrophosphate phosphoribosyl-transferase | ATP + PRPP → PPi + Phosphoribosyl-ATP | cytosol | 2.4.2.17 | peg.1760 | -
Phosphoribosyl-ATP pyrophosphohydrolase | H2O + Phosphoribosyl-ATP → PPi + Phosphoribosyl-AMP | cytosol | 3.6.1.31 | peg.1767 | -
1-(5-phospho-D-ribosyl)-AMP 1,6-hydrolase | H2O + Phosphoribosyl-AMP ⇌ phosphoribosylformiminoaicar-phosphate | cytosol | 3.5.4.19 | peg.1767 | -
Imidazole-glycerol-3-phosphate synthase | L-Glutamine + phosphoribulosylformimino-AICAR-phosphate → L-Glutamate + H+ + D-erythro-imidazol-glycerol-phosphate + AICAR | cytosol | 2.4.2.-, 4.1.3.-, 4.3.2.10 | peg.1764 and peg.1766 | -
D-erythro-1-(Imidazol-4-yl)glycerol 3-phosphate hydro-lyase | D-erythro-imidazol-glycerol-phosphate → H2O + imidazole acetol-phosphate | cytosol | 4.2.1.19 | peg.1763 | -

Genes: peg.1610, peg.1762, peg.1763, peg.1761, peg.1760, peg.1767, peg.1764, peg.1766